Lactobacillus cacaonum DSM 21116 (Tjmoutinho/Lactobacillus): Folate biosynthesis
Organism: Liquorilactobacillus cacaonum DSM 21116
8 reactions and 3 genes.
The model file names no subsystems; reactions are grouped by the subsystem or pathway that their identifiers have in BiGG, VMH, KEGG or MetaCyc, so a group may be only a fragment of its pathway.

1. 2-amino-4-hydroxy-6-hydroxymethyl-7,8-dihydropteridine-diphosphate:4-aminobenzoate 2-amino-4-hydroxydihydropteridine-6-methenyltransferase (rxn02201_c), EC 2.5.1.15
   ABEE + 2-Amino-4-hydroxy-6-hydroxymethyl-7-8-dihydropteridinediphosphate => PPi + H+ + Dihydropteroate  (cytosol)
   Genes: 1423729_._3_._peg_._1582

2. 2-amino-4-hydroxy-6-hydroxymethyl-7,8-dihydropteridine:4-aminobenzoate 2-amino-4-hydroxydihydropteridine-6-methenyltransferase (rxn02200_c), EC 2.5.1.15
   ABEE + 6-hydroxymethyl dihydropterin <=> H2O + Dihydropteroate  (cytosol)
   Genes: 1423729_._3_._peg_._1582

3. 7,8-dihydropteroate:L-glutamate ligase (ADP-forming) (rxn01603_c), EC 6.3.2.12, 6.3.2.17
   ATP + L-Glutamate + Dihydropteroate => ADP + Phosphate + H+ + Dihydrofolate  (cytosol)
   Genes: 1423729_._3_._peg_._875 and 1423729_._3_._peg_._875

4. GTP 8,9-hydrolase (rxn00302_c), EC 3.5.4.16
   H2O + GTP => Formamidopyrimidine nucleoside triphosphate  (cytosol)
   Genes: 1423729_._3_._peg_._129

5. formamidopyrimidine nucleoside triphosphate amidohydrolase (rxn03419_c), EC 3.5.4.16
   H2O + Formamidopyrimidine nucleoside triphosphate <=> Formate + H+ + 2,5-Diaminopyrimidine nucleoside triphosphate  (cytosol)
   Genes: 1423729_._3_._peg_._129

6. 2,5-Diaminopyrimidine nucleoside triphosphate mutase (rxn03421_c), EC 3.5.4.16
   2,5-Diaminopyrimidine nucleoside triphosphate <=> 2,5-Diamino-6-(5'-triphosphoryl-3',4'-trihydroxy-2'-oxopentyl)- amino-4-oxopyrimidine  (cytosol)
   Genes: 1423729_._3_._peg_._129

7. 2-Amino-4-hydroxy-6-(erythro-1,2,3-trihydroxypropyl) dihydropteridine triphosphate hydrolase (rxn03174_c), EC 3.5.4.16
   2,5-Diamino-6-(5'-triphosphoryl-3',4'-trihydroxy-2'-oxopentyl)- amino-4-oxopyrimidine => H2O + 7,8-Dihydroneopterin 3'-triphosphate  (cytosol)
   Genes: 1423729_._3_._peg_._129

8. Tetrahydrofolate:L-glutamate gamma-ligase (ADP-forming) (rxn00689_c), EC 6.3.2.17
   ATP + L-Glutamate + Tetrahydrofolate => ADP + Phosphate + H+ + THF-L-glutamate  (cytosol)
   Genes: 1423729_._3_._peg_._875 and 1423729_._3_._peg_._875